Metabolic pathways - Sulfolobus acidocaldarius N8 (part 5 of 5)
KEGG pathway sacn01100
Organism: Sulfolobus acidocaldarius N8 (Prokaryotes > Archaea > Thermoproteota > Sulfolobus)
Derived from the reference map by orthology, which does not show that the pathway is active here.
Only part of this genome's gene assignments is listed here.

[Further reactions]
Cob(I)yrinate a,c diamide <=> Adenosyl cobyrinate a,c diamide. Cob(I)yrinate a,c diamide + ATP <=> Adenosyl cobyrinate a,c diamide + Triphosphate (R05220, EC 2.5.1.17). Catalysed by cob(I)alamin adenosyltransferase: SacN8_07620, SacN8_11550.
2-Oxobutanoate <=> Propanoyl-CoA. 2 Oxidized ferredoxin + 2-Oxobutanoate + CoA <=> 2 Reduced ferredoxin + Propanoyl-CoA + CO2 + 2 H+ (R01199, EC 1.2.7.1). Catalysed by pyruvate ferredoxin oxidoreductase alpha subunit: SacN8_10975; pyruvate ferredoxin oxidoreductase beta subunit: SacN8_10980; pyruvate ferredoxin oxidoreductase delta subunit: SacN8_05290, SacN8_10970; pyruvate ferredoxin oxidoreductase gamma subunit: SacN8_10965.
D-Fructose 1-phosphate <=> Glycerone phosphate. D-Fructose 1-phosphate <=> Glycerone phosphate + D-Glyceraldehyde (R02568, EC 4.1.2.13). Catalysed by fructose 1,6-bisphosphate aldolase/phosphatase: SacN8_03245; fructose-bisphosphate aldolase, class I: SacN8_02065.
alpha-D-Glucose <=> beta-D-Glucose (R01602, EC 5.1.3.3). Catalysed by aldose 1-epimerase: SacN8_10640.
Uracil <=> Cytosine. Cytosine + H2O <=> Uracil + Ammonia (R00974, EC 3.5.4.1). Catalysed by cytosine/creatinine deaminase: SacN8_05210.
CDP <=> CMP. ATP + CMP <=> ADP + CDP (R00512, EC 2.7.4.25). Catalysed by CMP/dCMP kinase: SacN8_02765.
dCTP <=> dUTP. dCTP + H2O <=> dUTP + Ammonia (R02325, EC 3.5.4.13). Catalysed by dCTP deaminase: dcd (SacN8_03825), SacN8_08115.
dUDP <=> dUMP. ATP + dUMP <=> ADP + dUDP (R02098, EC 2.7.4.9). Catalysed by dTMP kinase: SacN8_04325, SacN8_10025, SacN8_10030.
Cadaverine <=> 5-Aminopentanal. Cadaverine + H2O + Oxygen <=> 5-Aminopentanal + Ammonia + Hydrogen peroxide (R06740, EC 1.4.3.21). Catalysed by primary-amine oxidase: tynA (SacN8_10625).
L-Serine <=> 5,10-Methylenetetrahydromethanopterin. L-Serine + 5,6,7,8-Tetrahydromethanopterin <=> 5,10-Methylenetetrahydromethanopterin + Glycine + H2O (R09099, EC 2.1.2.1). Catalysed by glycine hydroxymethyltransferase: glyA.
Heme <=> Heme O. Heme + H2O + trans,trans-Farnesyl diphosphate <=> Heme O + Diphosphate (R07411, EC 2.5.1.141). Catalysed by heme o synthase: ubiA (SacN8_07935).
alpha-D-Ribose 1-phosphate <=> D-Ribose 5-phosphate (R01057, EC 5.4.2.2). Catalysed by phosphomannomutase / phosphoglucomutase: SacN8_03910.
UMP <=> Uracil. UMP + Diphosphate <=> Uracil + 5-Phospho-alpha-D-ribose 1-diphosphate (R00966, EC 2.4.2.9). Catalysed by uracil phosphoribosyltransferase: upp (SacN8_03375).
Riboflavin <=> FMN. CTP + Riboflavin <=> CDP + FMN (R08574, EC 2.7.1.161). Catalysed by riboflavin kinase, archaea type: SacN8_06495.
Thiamin diphosphate <=> Thiamin monophosphate. Thiamin diphosphate + H2O <=> Thiamin monophosphate + Orthophosphate (R00615, EC 3.6.1.15). Catalysed by nucleoside-triphosphatase: SacN8_00055.
Thiamin diphosphate <=> Thiamin triphosphate. Thiamin diphosphate + ADP <=> Thiamin triphosphate + AMP (R11319, EC 2.7.4.3). Catalysed by adenylate kinase: SacN8_02780.
Inositol 1-phosphate <=> myo-Inositol. Inositol 1-phosphate + H2O <=> myo-Inositol + Orthophosphate (R01185, EC 3.1.3.25). Catalysed by myo-inositol-1(or 4)-monophosphatase: SacN8_04510.
Links Menaquinol and Menaquinone. 2 Menaquinol + Oxygen + n H+ <=> 2 Menaquinone + 2 H2O + n H+ (R09492, EC 7.1.1.5). Catalysed by cytochrome aa3-600 menaquinol oxidase subunit II: SacN8_11010.
2-Polyprenyl-6-methoxy-1,4-benzoquinone <=> 2-Polyprenyl-3-methyl-6-methoxy-1,4-benzoquinone. 2-Polyprenyl-6-methoxy-1,4-benzoquinone + S-Adenosyl-L-methionine <=> 2-Polyprenyl-3-methyl-6-methoxy-1,4-benzoquinone + S-Adenosyl-L-homocysteine (R08774). Catalysed by demethylmenaquinone methyltransferase / 2-methoxy-6-polyprenyl-1,4-benzoquinol methylase: SacN8_09315.
Sucrose <=> D-Glucose + D-Fructose. Sucrose + H2O <=> D-Fructose + D-Glucose (R00801, EC 3.2.1.20). Catalysed by alpha-glucosidase: SacN8_05655.
D-Glucose + ADP-glucose <=> alpha,alpha-Trehalose. ADP-glucose + D-Glucose <=> alpha,alpha-Trehalose + ADP (R08946, EC 2.4.1.245). Catalysed by trehalose synthase: SacN8_08915.
alpha,alpha-Trehalose <=> D-Glucose. alpha,alpha-Trehalose + H2O <=> 2 D-Glucose (R00010, EC 3.2.1.28). Catalysed by alpha,alpha-trehalase: SacN8_06105, SacN8_08855.
UDP-glucose <=> alpha,alpha-Trehalose. UDP-glucose + D-Glucose <=> alpha,alpha-Trehalose + UDP (R11306, EC 2.4.1.245). Catalysed by trehalose synthase: SacN8_08915.
D-Glucuronolactone <=> D-Glucarate. D-Glucuronolactone + NAD+ + 2 H2O <=> D-Glucarate + NADH + H+ (R02957, EC 1.2.1.3). Catalysed by aldehyde dehydrogenase (NAD+): SacN8_09080.
O-Succinyl-L-homoserine <=> 2-Oxobutanoate. O-Succinyl-L-homoserine + H2O <=> 2-Oxobutanoate + Succinate + Ammonia (R00999, EC 2.5.1.48). Catalysed by cystathionine gamma-synthase: SacN8_04715.
O-Succinyl-L-homoserine <=> L-Homocysteine. O-Succinyl-L-homoserine + Hydrogen sulfide <=> L-Homocysteine + Succinate (R01288, EC 2.5.1.48). Catalysed by cystathionine gamma-synthase: SacN8_04715.
Indole-3-acetaldehyde <=> Indole-3-acetate. Indole-3-acetaldehyde + NAD+ + H2O <=> Indole-3-acetate + NADH + H+ (R02678, EC 1.2.1.3). Catalysed by aldehyde dehydrogenase (NAD+): SacN8_09080.
(Indol-3-yl)acetamide <=> Indole-3-acetate. (Indol-3-yl)acetamide + H2O <=> Indole-3-acetate + Ammonia (R03096, EC 3.5.1.4). Catalysed by amidase: SacN8_10550.
Phenylacetyl-CoA <=> Phenylacetic acid. Phenylacetyl-CoA + H2O <=> Phenylacetic acid + CoA (R09840, EC 3.1.2.-). Catalysed by acyl-CoA thioesterase: SacN8_11160.
3-Oxoadipate <=> 2-Maleylacetate. 3-Oxoadipate + NAD+ <=> 2-Maleylacetate + NADH + H+ (R02988, EC 1.3.1.32). Catalysed by maleylacetate reductase: SacN8_05285.
3-Oxoadipate <=> 2-Maleylacetate. 3-Oxoadipate + NADP+ <=> 2-Maleylacetate + NADPH + H+ (R02989, EC 1.3.1.32). Catalysed by maleylacetate reductase: SacN8_05285.
Nicotinate D-ribonucleotide <=> Nicotinate. Nicotinate D-ribonucleotide + Diphosphate + ADP + Orthophosphate <=> Nicotinate + 5-Phospho-alpha-D-ribose 1-diphosphate + ATP + H2O + H+ (R01724, EC 6.3.4.21). Catalysed by nicotinate phosphoribosyltransferase: SacN8_07130.
NAD+ <=> NADP+. ATP + NAD+ <=> ADP + NADP+ (R00104, EC 2.7.1.23). Catalysed by NAD+ kinase: SacN8_00130.
NAD+ <=> Nicotinamide. NAD+ + Histone N6-acetyl-L-lysine + H2O <=> Nicotinamide + Histone-L-lysine + O-Acetyl-ADP-ribose + H+ (R10633, EC 2.3.1.286). Catalysed by NAD-dependent protein deacetylase/lipoamidase: SacN8_01870.
NAD+ <=> Nicotinamide. NAD+ + Protein N6-acetyl-L-lysine + H2O <=> Nicotinamide + Protein lysine + O-Acetyl-ADP-ribose + H+ (R10634, EC 2.3.1.286). Catalysed by NAD-dependent protein deacetylase/lipoamidase: SacN8_01870.
dGDP <=> dGTP. dGTP + Pyruvate <=> dGDP + Phosphoenolpyruvate (R01858, EC 2.7.1.40). Catalysed by pyruvate kinase: SacN8_07995.
dCDP <=> dCMP. ATP + dCMP <=> ADP + dCDP (R01665, EC 2.7.4.25). Catalysed by CMP/dCMP kinase: SacN8_02765.
Formate <=> CO2. Formate + NAD+ <=> H+ + CO2 + NADH (R00519, EC 1.17.1.9). Catalysed by formate dehydrogenase major subunit: SacN8_01570.
4-Guanidinobutanamide <=> 4-Guanidinobutanoate. 4-Guanidinobutanamide + H2O <=> 4-Guanidinobutanoate + Ammonia (R03180, EC 3.5.1.4). Catalysed by amidase: SacN8_10550.
4-Guanidinobutanoate <=> 4-Aminobutanoate. 4-Guanidinobutanoate + H2O <=> 4-Aminobutanoate + Urea (R01990, EC 3.5.3.7). Catalysed by guanidinobutyrase: SacN8_10385.
Indole <=> L-Tryptophan. L-Serine + Indole <=> L-Tryptophan + H2O (R00674, EC 4.2.1.20). Catalysed by tryptophan synthase alpha chain: trpA; tryptophan synthase beta chain: SacN8_06915.
D-Glucono-1,5-lactone <=> D-Glucose. D-Glucose + NADP+ <=> D-Glucono-1,5-lactone + NADPH + H+ (R07147, EC 1.1.1.359). Catalysed by aldose 1-dehydrogenase [NAD(P)+]: SacN8_05250.
Thiamine <=> 5-(2-Hydroxyethyl)-4-methylthiazole + 4-Amino-5-hydroxymethyl-2-methylpyrimidine. Thiamine + H2O <=> 4-Amino-5-hydroxymethyl-2-methylpyrimidine + 5-(2-Hydroxyethyl)-4-methylthiazole + H+ (R02133, EC 3.5.99.2). Catalysed by thiaminase (transcriptional activator TenA): SacN8_06000.
4-Amino-5-aminomethyl-2-methylpyrimidine <=> 4-Amino-5-hydroxymethyl-2-methylpyrimidine. 4-Amino-5-aminomethyl-2-methylpyrimidine + H2O <=> 4-Amino-5-hydroxymethyl-2-methylpyrimidine + Ammonia (R09993, EC 3.5.99.2). Catalysed by thiaminase (transcriptional activator TenA): SacN8_06000.
3-Oxopimeloyl-CoA <=> Glutaryl-CoA. 3-Oxopimeloyl-CoA + CoA <=> Glutaryl-CoA + Acetyl-CoA (R05586, EC 2.3.1.16). Catalysed by acetyl-CoA acyltransferase: SacN8_08400, SacN8_05420.
Biotin <=> Biotinyl-5'-AMP. ATP + Biotin <=> Diphosphate + Biotinyl-5'-AMP (R01074, EC 6.3.4.15). Catalysed by BirA family transcriptional regulator, biotin operon repressor / biotin---[acetyl-CoA-carboxylase] ligase: SacN8_07965.
Biotinyl-5'-AMP <=> Holo-[carboxylase]. Biotinyl-5'-AMP + Apo-[carboxylase] <=> AMP + Holo-[carboxylase] (R05145, EC 6.3.4.15). Catalysed by BirA family transcriptional regulator, biotin operon repressor / biotin---[acetyl-CoA-carboxylase] ligase: SacN8_07965.
Starch <=> Dextrin. Starch <=> Dextrin + Maltose (R02112, EC 3.2.1.1). Catalysed by alpha-amylase: SacN8_05855.
Maltodextrin <=> Maltose. Maltodextrin + H2O <=> Maltose (R11262, EC 3.2.1.1). Catalysed by alpha-amylase: SacN8_05855.
Maltose <=> D-Glucose. Maltose + H2O <=> 2 D-Glucose (R00028, EC 3.2.1.20). Catalysed by alpha-glucosidase: SacN8_05655.
S-Adenosyl-L-homocysteine <=> S-Inosyl-L-homocysteine. S-Adenosyl-L-homocysteine + H2O <=> S-Inosyl-L-homocysteine + Ammonia (R00193, EC 3.5.4.28). Catalysed by 5-methylthioadenosine/S-adenosylhomocysteine deaminase: SacN8_04310.
4a-Hydroxytetrahydrobiopterin <=> Dihydrobiopterin. 4a-Hydroxytetrahydrobiopterin <=> Dihydrobiopterin + H2O (R04734, EC 4.2.1.96). Catalysed by 4a-hydroxytetrahydrobiopterin dehydratase: phhB (SacN8_11215).
Tyramine <=> 4-Hydroxyphenylacetaldehyde. Tyramine + H2O + Oxygen <=> 4-Hydroxyphenylacetaldehyde + Ammonia + Hydrogen peroxide (R02382, EC 1.4.3.21). Catalysed by primary-amine oxidase: tynA.
1,3-Diaminopropane <=> 3-Aminopropanal. 1,3-Diaminopropane + Oxygen + H2O <=> 3-Aminopropanal + Ammonia + Hydrogen peroxide (R03139, EC 1.4.3.21). Catalysed by primary-amine oxidase: tynA.
Sphinganine 1-phosphate <=> Ethanolamine phosphate. Sphinganine 1-phosphate <=> Ethanolamine phosphate + Hexadecanal (R02464, EC 4.1.2.27). Catalysed by sphinganine-1-phosphate aldolase: SacN8_05130.
Reduced FMN <=> Dimethylbenzimidazole. Reduced FMN + Oxygen <=> Dimethylbenzimidazole + D-Erythrose 4-phosphate + H2O (R09083, EC 1.13.11.79). Catalysed by 5,6-dimethylbenzimidazole synthase: SacN8_01220.
Reduced FMN <=> Prenylated FMNH2. Dimethylallyl phosphate + Reduced FMN <=> Prenylated FMNH2 + Orthophosphate (R11225, EC 2.5.1.129). Catalysed by flavin prenyltransferase: SacN8_04155.
Molybdoenzyme molybdenum cofactor <=> Guanylyl molybdenum cofactor. Molybdoenzyme molybdenum cofactor + GTP <=> Guanylyl molybdenum cofactor + Diphosphate (R11581, EC 2.7.7.77). Catalysed by molybdenum cofactor guanylyltransferase: SacN8_00495.
Molybdoenzyme molybdenum cofactor <=> Cytidylyl molybdenum cofactor. Molybdoenzyme molybdenum cofactor + CTP <=> Cytidylyl molybdenum cofactor + Diphosphate (R11582, EC 2.7.7.76). Catalysed by molybdenum cofactor cytidylyltransferase: SacN8_04450.
Dopamine <=> 3,4-Dihydroxyphenylacetaldehyde. Dopamine + H2O + Oxygen <=> 3,4-Dihydroxyphenylacetaldehyde + Ammonia + Hydrogen peroxide (R04300, EC 1.4.3.21). Catalysed by primary-amine oxidase: tynA.
Propanoate <=> Propanoyl-CoA. ATP + Propanoate + CoA <=> AMP + Diphosphate + Propanoyl-CoA (R00925, EC 6.2.1.1). Catalysed by acetyl-CoA synthetase: SacN8_00120, SacN8_01500, SacN8_10890, SacN8_11210.
myo-Inositol 4-phosphate <=> myo-Inositol. myo-Inositol 4-phosphate + H2O <=> myo-Inositol + Orthophosphate (R01186, EC 3.1.3.25). Catalysed by myo-inositol-1(or 4)-monophosphatase: SacN8_04510.
4-Aminobutyraldehyde <=> 4-Aminobutanoate. 4-Aminobutyraldehyde + NADP+ + H2O <=> 4-Aminobutanoate + NADPH + H+ (R01986, EC 1.2.1.3). Catalysed by aldehyde dehydrogenase (NAD+): SacN8_09080.
4-Aminobutyraldehyde <=> 4-Aminobutanoate. 4-Aminobutyraldehyde + NAD+ + H2O <=> 4-Aminobutanoate + NADH + H+ (R02549, EC 1.2.1.3). Catalysed by aldehyde dehydrogenase (NAD+): SacN8_09080.
N-Methylputrescine <=> 1-Methylpyrrolinium. N-Methylputrescine + Oxygen + H+ <=> 1-Methylpyrrolinium + Hydrogen peroxide + Ammonia (R04027, EC 1.4.3.21). Catalysed by primary-amine oxidase: tynA.
3,4-Dihydroxymandelaldehyde <=> 3,4-Dihydroxyphenylethyleneglycol. 3,4-Dihydroxyphenylethyleneglycol + NAD+ <=> 3,4-Dihydroxymandelaldehyde + NADH + H+ (R04880, EC 1.1.1.1). Catalysed by alcohol dehydrogenase, propanol-preferring: SacN8_10835.
Creatinine <=> Creatine. Creatinine + H2O <=> Creatine (R01884, EC 3.5.2.10). Catalysed by creatinine amidohydrolase: SacN8_00670.
Creatinine <=> N-Methylhydantoin. Creatinine + H2O <=> N-Methylhydantoin + Ammonia (R02922, EC 3.5.4.21). Catalysed by cytosine/creatinine deaminase: SacN8_05210.
N-Methylhydantoin <=> N-Carbamoylsarcosine. ATP + N-Methylhydantoin + 2 H2O <=> ADP + Orthophosphate + N-Carbamoylsarcosine (R03187, EC 3.5.2.14). Catalysed by N-methylhydantoinase A: SacN8_01810; N-methylhydantoinase B: SacN8_01805.
L-Glutamate 5-semialdehyde <=> L-Glutamate. L-Glutamate 5-semialdehyde + NAD+ + H2O <=> L-Glutamate + NADH + H+ (R00245, EC 1.2.1.88). Catalysed by 1-pyrroline-5-carboxylate dehydrogenase: SacN8_00790.
Lactose <=> alpha-D-Glucose + D-Galactose. Lactose + H2O <=> alpha-D-Glucose + D-Galactose (R01678, EC 3.2.1.23). Catalysed by beta-galactosidase: SacN8_09030.
sn-Glycerol 3-phosphate <=> Glycerol. ATP + Glycerol <=> ADP + sn-Glycerol 3-phosphate (R00847, EC 2.7.1.30). Catalysed by glycerol kinase: SacN8_05435.
sn-Glycerol 3-phosphate <=> Glycerone phosphate. sn-Glycerol 3-phosphate + FAD <=> Glycerone phosphate + FADH2 (R00848, EC 1.1.5.3). Catalysed by glycerol-3-phosphate dehydrogenase: SacN8_05440, SacN8_10100.
Acylglycerone phosphate <=> O-Alkylglycerone phosphate. Acylglycerone phosphate + Long-chain alcohol <=> O-Alkylglycerone phosphate + Long-chain acid anion (R04311, EC 2.5.1.26). Catalysed by alkyldihydroxyacetonephosphate synthase: SacN8_05795.
[Glycine cleavage system H]-N6-octanoyl-L-lysine <=> Dihydrolipoylprotein (R12691). Catalysed by lipoyl synthase: SacN8_01690; lipoyl synthase: SacN8_01685.
D-Glucose 6-phosphate <=> D-Fructose 6-phosphate (R00771, EC 5.3.1.9). Catalysed by glucose/mannose-6-phosphate isomerase: SacN8_00720.
D-Glucose 6-phosphate <=> 1D-myo-Inositol 3-phosphate (R07324, EC 5.5.1.4). Catalysed by myo-inositol-1-phosphate synthase: SacN8_06905, SacN8_11390.
Lactosylceramide <=> Glucosylceramide. Lactosylceramide + H2O <=> Glucosylceramide + D-Galactose (R03355, EC 3.2.1.23). Catalysed by beta-galactosidase: SacN8_09030.
Glutathione <=> Cys-Gly. Glutathione + H2O <=> Cys-Gly + L-Glutamate (R00494, EC 3.4.19.13). Catalysed by gamma-glutamyltranspeptidase / glutathione hydrolase: SacN8_02090.
Glutathione <=> (5-L-Glutamyl)-L-amino acid. Glutathione + L-Amino acid <=> Cys-Gly + (5-L-Glutamyl)-L-amino acid (R01262, EC 2.3.2.2). Catalysed by gamma-glutamyltranspeptidase / glutathione hydrolase: SacN8_02090.
R-S-Glutathione <=> R-S-Cysteinylglycine. R-S-Glutathione + H2O <=> R-S-Cysteinylglycine + L-Glutamate (R03916, EC 2.3.2.2). Catalysed by gamma-glutamyltranspeptidase / glutathione hydrolase: SacN8_02090.
Peptide <=> L-Proline. Peptide + H2O <=> L-Proline + Peptide (R00135, EC 3.4.11.5). Catalysed by proline iminopeptidase: SacN8_09575.
L-Asparagine <=> L-Aspartate. L-Asparagine + H2O <=> L-Aspartate + Ammonia (R00485, EC 3.5.1.1). Catalysed by L-asparaginase / beta-aspartyl-peptidase: SacN8_01980.
ITP <=> IDP. ITP + H2O <=> IDP + Orthophosphate (R00719, EC 3.6.1.73). Catalysed by inosine/xanthosine triphosphatase: SacN8_00185.
ITP <=> IMP. ITP + H2O <=> IMP + Diphosphate (R00720, EC 3.6.1.66). Catalysed by XTP/dITP diphosphohydrolase: SacN8_04120.
ITP <=> IDP. ATP + IDP <=> ADP + ITP (R00722, EC 2.7.4.6). Catalysed by nucleoside-diphosphate kinase: ndk.
Ethanol <=> Acetaldehyde. Ethanol + NAD+ <=> Acetaldehyde + NADH + H+ (R00754, EC 1.1.1.1). Catalysed by alcohol dehydrogenase, propanol-preferring: SacN8_10835.
D-Sorbitol <=> D-Fructose. D-Sorbitol + NAD+ <=> D-Fructose + NADH + H+ (R00875, EC 1.1.1.14). Catalysed by L-iditol 2-dehydrogenase: SacN8_02015.
Dolichyl phosphate D-mannose <=> GDP-mannose + Dolichyl phosphate. GDP-mannose + Dolichyl phosphate <=> GDP + Dolichyl phosphate D-mannose (R01009, EC 2.4.1.83). Catalysed by dolichol-phosphate mannosyltransferase: SacN8_04900.
D-Ribose <=> D-Ribose 5-phosphate. ATP + D-Ribose <=> ADP + D-Ribose 5-phosphate (R01051, EC 2.7.1.15). Catalysed by ribokinase: SacN8_01330, SacN8_02700.
ADP-ribose <=> D-Ribose 5-phosphate. ADP-ribose + H2O <=> AMP + D-Ribose 5-phosphate (R01054, EC 3.6.1.13, 3.6.1.-). Catalysed by ADP-ribose diphosphatase: SacN8_00065.
5-Methylcytosine <=> Thymine. 5-Methylcytosine + H2O <=> Thymine + Ammonia (R01411, EC 3.5.4.1). Catalysed by cytosine/creatinine deaminase: SacN8_05210.
2-Dehydro-3-deoxy-D-xylonate <=> D-Arabinonate. D-Arabinonate <=> 2-Dehydro-3-deoxy-D-xylonate + H2O (R03032, EC 4.2.1.5). Catalysed by D-arabinonate dehydratase: SacN8_09715.
2-Dehydro-3-deoxy-D-xylonate <=> 2,5-Dioxopentanoate. 2-Dehydro-3-deoxy-D-xylonate <=> 2,5-Dioxopentanoate + H2O (R09186, EC 4.2.1.141). Catalysed by 2-dehydro-3-deoxy-D-arabinonate dehydratase: SacN8_09570.
Cob(I)alamin <=> Cobamide coenzyme. ATP + Cob(I)alamin <=> Triphosphate + Cobamide coenzyme (R01492, EC 2.5.1.17). Catalysed by cob(I)alamin adenosyltransferase: SacN8_07620, SacN8_11550.
O-Acetyl-L-homoserine <=> L-Homocysteine. O-Acetyl-L-homoserine + Thiosulfate + Thioredoxin + H+ <=> L-Homocysteine + Sulfite + Thioredoxin disulfide + Acetate (R02026). Catalysed by cystathionine gamma-synthase: SacN8_04715.
Imidazole-4-acetaldehyde <=> Imidazole-4-acetate. Imidazole-4-acetaldehyde + NAD+ + H2O <=> Imidazole-4-acetate + NADH + H+ (R04065, EC 1.2.1.3). Catalysed by aldehyde dehydrogenase (NAD+): SacN8_09080.
Nicotinamide D-ribonucleotide <=> NAD+. ATP + Nicotinamide D-ribonucleotide <=> Diphosphate + NAD+ (R00137, EC 2.7.7.1). Catalysed by nicotinamide-nucleotide adenylyltransferase: SacN8_01470, SacN8_03475.
beta-D-Fructose 6-phosphate <=> alpha-D-Glucose 6-phosphate. alpha-D-Glucose 6-phosphate <=> beta-D-Fructose 6-phosphate (R02740, EC 5.3.1.9). Catalysed by glucose/mannose-6-phosphate isomerase: SacN8_00720.
2-Deoxy-D-ribose 5-phosphate <=> Deoxyribose. 2-Deoxy-D-ribose 5-phosphate + ADP <=> Deoxyribose + ATP (R02750, EC 2.7.1.15). Catalysed by ribokinase: SacN8_01330, SacN8_02700.
3-Oxoacyl-[acyl-carrier protein] <=> (3R)-3-Hydroxyacyl-[acyl-carrier protein]. (3R)-3-Hydroxyacyl-[acyl-carrier protein] + NADP+ <=> 3-Oxoacyl-[acyl-carrier protein] + NADPH + H+ (R02767, EC 1.1.1.100). Catalysed by 3-oxoacyl-[acyl-carrier protein] reductase: SacN8_00755, fabG, SacN8_06385, SacN8_09705.
XTP <=> Xanthosine 5'-phosphate. XTP + H2O <=> Xanthosine 5'-phosphate + Diphosphate (R02720, EC 3.6.1.66). Catalysed by XTP/dITP diphosphohydrolase: SacN8_04120.
Vinylacetyl-CoA <=> Crotonoyl-CoA (R03031, EC 5.3.3.3). Catalysed by 4-hydroxybutyryl-CoA dehydratase / vinylacetyl-CoA-Delta-isomerase: SacN8_05365, SacN8_10430.
O-Acetyl-L-homoserine <=> L-Cystathionine. O-Acetyl-L-homoserine + L-Cysteine <=> L-Cystathionine + Acetate (R03217, EC 2.5.1.48). Catalysed by cystathionine gamma-synthase: SacN8_04715.
4-Trimethylammoniobutanal <=> 4-Trimethylammoniobutanoate. 4-Trimethylammoniobutanal + NAD+ + H2O <=> 4-Trimethylammoniobutanoate + NADH + H+ (R03283, EC 1.2.1.3). Catalysed by aldehyde dehydrogenase (NAD+): SacN8_09080.
3-Hydroxyphenylacetate <=> 3,4-Dihydroxyphenylacetate. 3-Hydroxyphenylacetate + Oxygen + NADH + H+ <=> 3,4-Dihydroxyphenylacetate + NAD+ + H2O (R03299, EC 1.14.14.9). Catalysed by 4-hydroxyphenylacetate 3-monooxygenase: SacN8_11190.
2-Carboxy-2,5-dihydro-5-oxofuran-2-acetate <=> 2-Oxo-2,3-dihydrofuran-5-acetate. 2-Carboxy-2,5-dihydro-5-oxofuran-2-acetate <=> 2-Oxo-2,3-dihydrofuran-5-acetate + CO2 (R03470, EC 4.1.1.44). Catalysed by 4-carboxymuconolactone decarboxylase: SacN8_08840.
Carbamate <=> Carbamoyl phosphate. ATP + Carbamate <=> ADP + Carbamoyl phosphate (R01395, EC 6.3.5.5). Catalysed by carbamoyl-phosphate synthase large subunit: carB; carbamoyl-phosphate synthase small subunit: SacN8_07860.
L-Selenocysteine <=> L-Alanine + Hydrogen selenide. L-Selenocysteine + Reduced acceptor <=> Hydrogen selenide + L-Alanine + Acceptor (R03599, EC 4.4.1.16). Catalysed by cysteine desulfurase / selenocysteine lyase: SacN8_00115.
Aminoacetone <=> Methylglyoxal. Aminoacetone + H2O + Oxygen <=> Methylglyoxal + Ammonia + Hydrogen peroxide (R02529, EC 1.4.3.21). Catalysed by primary-amine oxidase: tynA.
Glutaminyl-tRNA <=> L-Glutamyl-tRNA(Gln). Glutaminyl-tRNA + L-Glutamate + Orthophosphate + ADP <=> L-Glutamyl-tRNA(Gln) + L-Glutamine + ATP + H2O (R03905, EC 6.3.5.7). Catalysed by aspartyl-tRNA(Asn)/glutamyl-tRNA(Gln) amidotransferase subunit A: SacN8_01770, SacN8_04410, gatA (SacN8_06485); aspartyl-tRNA(Asn)/glutamyl-tRNA(Gln) amidotransferase subunit B: gatB (SacN8_03380); aspartyl-tRNA(Asn)/glutamyl-tRNA(Gln) amidotransferase subunit C: gatC (SacN8_06480); glutamyl-tRNA(Gln) amidotransferase subunit E: SacN8_06585; glutamyl-tRNA(Gln) amidotransferase subunit D: SacN8_06580.
2-Hydroxyglutarate <=> 2-Hydroxyglutaryl-CoA. Acetyl-CoA + 2-Hydroxyglutarate <=> Acetate + 2-Hydroxyglutaryl-CoA (R04000, EC 2.8.3.12). Catalysed by glutaconate CoA-transferase, subunit A: SacN8_01800; glutaconate CoA-transferase, subunit B: SacN8_01795.
3-Hydroxyisovaleryl-CoA <=> 3-Methylcrotonyl-CoA. 3-Hydroxyisovaleryl-CoA <=> 3-Methylcrotonyl-CoA + H2O (R04137, EC 4.2.1.17). Catalysed by enoyl-CoA hydratase: SacN8_11145.
(2S,3S)-3-Hydroxy-2-methylbutanoyl-CoA <=> 2-Methylbut-2-enoyl-CoA. (2S,3S)-3-Hydroxy-2-methylbutanoyl-CoA <=> 2-Methylbut-2-enoyl-CoA + H2O (R04204, EC 4.2.1.17). Catalysed by enoyl-CoA hydratase: SacN8_11145.
2-Methylbut-2-enoyl-CoA <=> (S)-2-Methylbutanoyl-CoA. (S)-2-Methylbutanoyl-CoA + Acceptor <=> 2-Methylbut-2-enoyl-CoA + Reduced acceptor (R03172, EC 1.3.8.7). Catalysed by acyl-CoA dehydrogenase: SacN8_08320.
Phenylpropanoate <=> cis-3-(Carboxy-ethyl)-3,5-cyclo-hexadiene-1,2-diol. Phenylpropanoate + Oxygen + NADH + H+ <=> cis-3-(Carboxy-ethyl)-3,5-cyclo-hexadiene-1,2-diol + NAD+ (R06782, EC 1.14.12.19). Catalysed by 3-phenylpropionate/trans-cinnamate dioxygenase ferredoxin reductase component: SacN8_11150.
5-Hydroxyindoleacetaldehyde <=> 5-Hydroxyindoleacetate. 5-Hydroxyindoleacetaldehyde + NAD+ + H2O <=> 5-Hydroxyindoleacetate + H+ + NADH (R04903, EC 1.2.1.3). Catalysed by aldehyde dehydrogenase (NAD+): SacN8_09080.
L-Selenocysteine <=> L-Selenocystathionine. O-Phosphorylhomoserine + L-Selenocysteine <=> L-Selenocystathionine + Orthophosphate (R04944, EC 2.5.1.48). Catalysed by cystathionine gamma-synthase: SacN8_04715.
Selenohomocysteine <=> L-Selenomethionine. Selenohomocysteine + 5-Methyltetrahydropteroyltri-L-glutamate <=> L-Selenomethionine + Tetrahydropteroyltri-L-glutamate (R09365, EC 2.1.1.14). Catalysed by 5-methyltetrahydropteroyltriglutamate--homocysteine methyltransferase: SacN8_04010, SacN8_04015.
L-Selenomethionine <=> Selenomethionyl-tRNA(Met). ATP + L-Selenomethionine + tRNA(Met) <=> AMP + Diphosphate + Selenomethionyl-tRNA(Met) (R04773, EC 6.1.1.10). Catalysed by methionyl-tRNA synthetase: SacN8_07485.
L-Selenocysteine <=> L-Selenocystathionine. O-Succinyl-L-homoserine + L-Selenocysteine <=> L-Selenocystathionine + Succinate (R04946, EC 2.5.1.48). Catalysed by cystathionine gamma-synthase: SacN8_04715.
trans-3-Chloroacrylic acid <=> trans-3-Chloroallyl aldehyde. trans-3-Chloroallyl aldehyde + H2O <=> trans-3-Chloroacrylic acid + 2 H+ (R05237, EC 1.2.1.3). Catalysed by aldehyde dehydrogenase (NAD+): SacN8_09080.
trans-3-Chloroallyl aldehyde <=> trans-3-Chloro-2-propene-1-ol. trans-3-Chloro-2-propene-1-ol + NAD+ <=> trans-3-Chloroallyl aldehyde + NADH + H+ (R05233, EC 1.1.1.1). Catalysed by alcohol dehydrogenase, propanol-preferring: SacN8_10835.
cis-3-Chloroacrylic acid <=> cis-3-Chloroallyl aldehyde. cis-3-Chloroallyl aldehyde + H2O <=> cis-3-Chloroacrylic acid + 2 H+ (R05238, EC 1.2.1.3). Catalysed by aldehyde dehydrogenase (NAD+): SacN8_09080.
cis-3-Chloroallyl aldehyde <=> cis-3-Chloro-2-propene-1-ol. cis-3-Chloro-2-propene-1-ol + NAD+ <=> cis-3-Chloroallyl aldehyde + NADH + H+ (R05234, EC 1.1.1.1). Catalysed by alcohol dehydrogenase, propanol-preferring: SacN8_10835.
Chloroacetic acid <=> Chloroacetaldehyde. Chloroacetaldehyde + NAD+ + H2O <=> Chloroacetic acid + NADH + H+ (R05286, EC 1.2.1.3). Catalysed by aldehyde dehydrogenase (NAD+): SacN8_09080.
Chloroacetic acid <=> Glycolate. Chloroacetic acid + H2O <=> Glycolate + Hydrochloric acid (R05287, EC 3.8.1.2). Catalysed by 2-haloacid dehalogenase: SacN8_01480.
2-Chloromaleylacetate <=> 2-Maleylacetate. 2-Chloromaleylacetate + NADH <=> 2-Maleylacetate + NAD+ + Cl- (R05355, EC 1.3.1.32). Catalysed by maleylacetate reductase: SacN8_05285.
cis-2-Chloro-4-carboxymethylenebut-2-en-1,4-olide <=> 2-Chloromaleylacetate. cis-2-Chloro-4-carboxymethylenebut-2-en-1,4-olide + H2O <=> 2-Chloromaleylacetate (R05511, EC 3.1.1.45). Catalysed by carboxymethylenebutenolidase: SacN8_08350.
Cobalt-precorrin 3 <=> Cobalt-precorrin 4. Cobalt-precorrin 3 + S-Adenosyl-L-methionine <=> Cobalt-precorrin 4 + S-Adenosyl-L-homocysteine (R05809, EC 2.1.1.131). Catalysed by precorrin-3B C17-methyltransferase / cobalt-factor III methyltransferase: SacN8_01960.
(R)-Lipoate <=> Lipoyl-AMP. ATP + (R)-Lipoate <=> Diphosphate + Lipoyl-AMP (R07770, EC 6.3.1.20). Catalysed by lipoate---protein ligase: SacN8_01505, SacN8_01520, SacN8_01695, SacN8_01720.
4-Fluoromuconolactone <=> 2-Maleylacetate. 4-Fluoromuconolactone + H2O <=> 2-Maleylacetate + Hydrofluoric acid (R08121, EC 3.1.1.45). Catalysed by carboxymethylenebutenolidase: SacN8_08350.
(R)-Lipoate <=> Enzyme N6-(lipoyl)lysine. ATP + (R)-Lipoate + [Lipoyl-carrier protein]-L-lysine <=> Protein N6-(lipoyl)lysine + AMP + Diphosphate (R11143, EC 6.3.1.20). Catalysed by lipoate---protein ligase: SacN8_01505, SacN8_01520, SacN8_01695, SacN8_01720.
(R)-Lipoate <=> Lipoylprotein. ATP + (R)-Lipoate + Glycine cleavage system H <=> Lipoylprotein + AMP + Diphosphate (R12433, EC 6.3.1.20). Catalysed by lipoate---protein ligase: SacN8_01505, SacN8_01520, SacN8_01695, SacN8_01720.
Dihydrolipoate <=> Dihydrolipoyl-AMP. ATP + Dihydrolipoate <=> Dihydrolipoyl-AMP + Diphosphate (R12434). Catalysed by lipoate---protein ligase: SacN8_01505, SacN8_01520, SacN8_01695, SacN8_01720.

[Other genes on the map]
SacN8_07505: V-type ATP synthase subunit A [K02117; EC 7.1.2.2, 7.2.2.1]
SacN8_07500: H+transporting two-sector ATPase E subunit [K02121]
SacN8_07495: hypothetical protein [K02122]
SacN8_09545: pyridine nucleotide-disulfide oxidoreductase [K03885; EC 1.6.5.9]
SacN8_10150: cytochrome c and quinol oxidase polypeptide I [K24009; EC 7.1.1.4]
SacN8_10155: quinol oxidase polypeptide II [K24010; EC 7.1.1.4]
SacN8_11030: quinol oxidase polypeptide I\/III [K24011; EC 7.1.1.4]

[Modules complete in this genome]
Shikimate pathway, phosphoenolpyruvate + erythrose-4P => chorismate (M00022)
Tryptophan biosynthesis, chorismate => tryptophan (M00023)
C10-C20 isoprenoid biosynthesis, bacteria (M00364)
C10-C20 isoprenoid biosynthesis, archaea (M00365)
Histidine biosynthesis, PRPP => histidine (M00026)
Lysine biosynthesis, mediated by LysW, 2-aminoadipate => lysine (M00031)
Adenine ribonucleotide biosynthesis, IMP => ADP,ATP (M00049)
Pyrimidine ribonucleotide biosynthesis, UMP => UDP/UTP,CDP/CTP (M00052)
Non-phosphorylative Entner-Doudoroff pathway, gluconate/galactonate => glycerate (M00309)
Deoxyribonucleotide biosynthesis, ADP/GDP/CDP/UDP => dATP/dGTP/dCTP/dUTP (M00053)
beta-Oxidation, acyl-CoA synthesis (M00086)
Succinate dehydrogenase, prokaryotes (M00149)
Citrate cycle, first carbon oxidation, oxaloacetate => 2-oxoglutarate (M00010)
Citrate cycle, second carbon oxidation, 2-oxoglutarate => oxaloacetate (M00011)
Glyoxylate cycle (M00012)
Glycolysis, core module involving three-carbon compounds (M00002)
Gluconeogenesis, oxaloacetate => fructose-6P (M00003)
PRPP biosynthesis, ribose-5P => PRPP (M00005)
Hydroxypropionate-hydroxybutylate cycle (M00375)
Threonine biosynthesis, aspartate => homoserine => threonine (M00018)
C5 isoprenoid biosynthesis, mevalonate pathway (M00095)
Lycopene biosynthesis, geranylgeranyl-PP => lycopene (M00097)
Ornithine biosynthesis, mediated by LysW, glutamate => ornithine (M00763)
Glycine cleavage system (M00621)
Semi-phosphorylative Entner-Doudoroff pathway, gluconate/galactonate => glycerate-3P (M00633)
Pentose phosphate pathway, archaea, fructose-6P => ribose-5P (M00580)
Leucine biosynthesis, 2-oxoisovalerate => 2-oxoisocaproate (M00432)
CAM (Crassulacean acid metabolism), dark (M00168)
Pyruvate oxidation, pyruvate => acetyl-CoA (M00307)
Arginine biosynthesis, ornithine => arginine (M00844)
dTDP-L-Rha biosynthesis, Glc-1P => dTDP-L-Rha (M00793)
Molybdenum cofactor biosynthesis, GTP => molybdenum cofactor (M00880)
UDP-GlcNAc biosynthesis, prokaryotes, Fru-6P => UDP-GlcNAc (M00909)
Pyridoxal phosphate biosynthesis, R5P + glyceraldehyde-3P + glutamine => pyridoxal-P (M00916)
Thiamine biosynthesis, archaea, AIR (+ NAD+) => TMP/TPP (M00896)
UDP-GalNAc biosynthesis, Fru-6P => UDP-GalNAc (M01002)
GDP-Man biosynthesis, Fru-6P => GDP-Man (M01000)
Sulfur reduction, sulfur => sulfide (M00986)

[Related pathways]
Glycolysis / Gluconeogenesis; Citrate cycle (TCA cycle); Pentose phosphate pathway; Pentose and glucuronate interconversions; Fructose and mannose metabolism; Galactose metabolism; Ascorbate and aldarate metabolism; Fatty acid biosynthesis; Fatty acid degradation; Ubiquinone and other terpenoid-quinone biosynthesis; Oxidative phosphorylation; Arginine biosynthesis; Purine metabolism; Pyrimidine metabolism; Alanine, aspartate and glutamate metabolism; Glycine, serine and threonine metabolism; Monobactam biosynthesis; Cysteine and methionine metabolism; Valine, leucine and isoleucine degradation; Valine, leucine and isoleucine biosynthesis; Lysine biosynthesis; Lysine degradation; Arginine and proline metabolism; Histidine metabolism; Tyrosine metabolism; Phenylalanine metabolism; Chlorocyclohexane and chlorobenzene degradation; Benzoate degradation; Fluorobenzoate degradation; Tryptophan metabolism; Phenylalanine, tyrosine and tryptophan biosynthesis; Novobiocin biosynthesis; beta-Alanine metabolism; Taurine and hypotaurine metabolism; Selenocompound metabolism; Cyanoamino acid metabolism; D-Amino acid metabolism; Glutathione metabolism; Starch and sucrose metabolism; Other glycan degradation; Amino sugar and nucleotide sugar metabolism; Streptomycin biosynthesis; Polyketide sugar unit biosynthesis; Acarbose and validamycin biosynthesis; Glycerolipid metabolism; Inositol phosphate metabolism; Glycerophospholipid metabolism; alpha-Linolenic acid metabolism; Sphingolipid metabolism; Pyruvate metabolism; Toluene degradation; Chloroalkane and chloroalkene degradation; Naphthalene degradation; Aminobenzoate degradation; Glyoxylate and dicarboxylate metabolism; Propanoate metabolism; Styrene degradation; Butanoate metabolism; C5-Branched dibasic acid metabolism; One carbon pool by folate; Methane metabolism; Carbon fixation by Calvin cycle; Other carbon fixation pathways; Thiamine metabolism; Riboflavin metabolism; Vitamin B6 metabolism; Nicotinate and nicotinamide metabolism; Pantothenate and CoA biosynthesis; Biotin metabolism; Lipoic acid metabolism; Folate biosynthesis; Porphyrin metabolism; Terpenoid backbone biosynthesis; Carotenoid biosynthesis; Pinene, camphor and geraniol degradation; Nitrogen metabolism; Sulfur metabolism
